Organism: Escherichia coli O127:H6 str. E2348/69
Category: Metabolite Pathway / Metabolic

Summary:
Phospholipids are membrane components in E. coli. The major phospholipids of E. coli are phosphatidylethanolamine, phosphatidylglycerol, and cardiolipin. All phospholipids contain sn-glycerol-3-phosphate esterified with fatty acids at the sn-1 and sn-2 positions. The reaction starts from a glycerone phosphate (dihydroxyacetone phosphate) produced in glycolysis. The glycerone phosphate is transformed into an sn-glycerol 3-phosphate (glycerol 3 phosphate) by NADPH-driven glycerol-3-phosphate dehydrogenase. sn-Glycerol 3-phosphate is transformed to a 1-acyl-sn-glycerol 3-phosphate (lysophosphatidic acid). This can be achieved by an sn-glycerol-3-phosphate acyltransferase that interacts either with a long-chain acyl-CoA or with an acyl-[acp]. The 1-acyl-sn-glycerol 3-phosphate is transformed into a 1,2-diacyl-sn-glycerol 3-phosphate (phosphatidic acid) through a 1-acylglycerol-3-phosphate O-acyltransferase. This compound is then converted into a CPD-diacylglycerol through a CTP phosphatidate cytididyltransferase. CPD-diacylglycerol can be transformed either into an L-1-phosphatidylserine or an L-1-phosphatidylglycerol-phosphate through a phosphatidylserine synthase or a phosphatidylglycerophosphate synthase, respectively. The L-1-phosphatidylserine transforms into L-1-phosphatidylethanolamine through a phosphatidylserine decarboxylase. On the other hand, L-1-phosphatidylglycerol-phosphate gets transformed into an L-1-phosphatidyl-glycerol through a phosphatidylglycerophosphatase. These 2 products combine to produce a cardiolipin and an ethanolamine. The L-1 phosphatidyl-glycerol can also interact with cardiolipin synthase resulting in a glycerol and a cardiolipin.

References:
PMID 8041620, PMID 9278503, PMID 16738553, PMID 10074094, PMID 6251087, PMID 6997313, PMID 1557036, PMID 2995358, PMID 2002065, PMID 9205837, PMID 3042771, PMID 7610040, PMID 3003065, PMID 8195097, PMID 9097040, PMID 2846511, PMID 8940025

Pathway: Phospholipid Biosynthesis CL(10:0/16:1(9Z)/10:0/16:1(9Z)) (SMP0565831)